bigg_universe (cdanielmachado/carveme): Tetrahydramethanopterin Biosynthesis
Organism: an organism or community that the file does not name
16 reactions.
The model file names no subsystems; reactions are grouped by the subsystem or pathway that their identifiers have in BiGG, VMH, KEGG or MetaCyc, so a group may be only a fragment of its pathway.

1. BRFAPS
   4-Aminobenzoate + H+ + 5-Phospho-alpha-D-ribose 1-diphosphate <-> 4-(B-D-ribofuranosyl)aminobenzene 5'-phosphate + CO2 + Diphosphate  (cytosol)

2. DHPS3
   6-hydroxymethyl-dihydropterin pyrophosphate + 4-(B-D-ribofuranosyl)aminobenzene 5'-phosphate <-> 7,8-dihydropterin-6-ylmethyl-4-(B-D-ribofuranosyl) aminobenzene 5'-phosphate + Diphosphate  (cytosol)

3. H4MPTS9
   7,8-dihydropterin-6-ylmethyl-4-(B-D-ribofuranosyl) aminobenzene 5'-phosphate + Coenzyme ferredoxin 420-2 (reduced) <-> 7,8-dihydropterin-6-ylmethyl-1-(4-aminophenyl)-1-deoxy-D-ribitol 5'-phosphate + Coenzyme ferredoxin 420-2 (oxidized)  (cytosol)

4. H4MPTS10
   7,8-dihydropterin-6-ylmethyl-1-(4-aminophenyl)-1-deoxy-D-ribitol 5'-phosphate + H2O <-> 7,8-dihydropterin-6-ylmethyl-1-(4-aminophenyl)-1-deoxy-D-ribitol + Phosphate  (cytosol)

5. H4MPTS11
   7,8-dihydropterin-6-ylmethyl-1-(4-aminophenyl)-1-deoxy-D-ribitol + 5-Phospho-alpha-D-ribose 1-diphosphate <-> 7,8-dihydropterin-6-ylmethyl-1-(4-aminophenyl)-1-deoxy-5-[1-A-D-ribofuranosyl 5'-phosphate]-D-ribitol + Diphosphate  (cytosol)

6. H4MPTS12
   ATP + 7,8-dihydropterin-6-ylmethyl-1-(4-aminophenyl)-1-deoxy-5-[1-A-D-ribofuranosyl 5'-phosphate]-D-ribitol <-> ADP + 7,8-dihydropterin-6-ylmethyl-1-(4-aminophenyl)-1-deoxy-5-[1-A-D-ribofuranosyl 5'-diphosphate]-D-ribitol  (cytosol)

7. H4MPTS13
   ATP + 7,8-dihydropterin-6-ylmethyl-1-(4-aminophenyl)-1-deoxy-5-[1-A-D-ribofuranosyl 5'-diphosphate]-D-ribitol <-> ADP + 7,8-dihydropterin-6-ylmethyl-1-(4-aminophenyl)-1-deoxy-5-[1-A-D-ribofuranosyl 5'-triphosphate]-D-ribitol  (cytosol)

8. H4MPTS14
   (S)-2-Hydroxyglutarate + 7,8-dihydropterin-6-ylmethyl-1-(4-aminophenyl)-1-deoxy-5-[1-A-D-ribofuranosyl 5'-triphosphate]-D-ribitol <-> Didemethylated 7,8-dihydromethanopterin + Diphosphate  (cytosol)

9. H4MPTS15
   S-Adenosyl-L-methionine + Didemethylated 7,8-dihydromethanopterin <-> S-Adenosyl-L-homocysteine + H+ + Monomethylated 7,8-dihydromethanoterin  (cytosol)

10. H4MPTS16
   S-Adenosyl-L-methionine + Monomethylated 7,8-dihydromethanoterin <-> S-Adenosyl-L-homocysteine + 7,8-dihydromethanopterin + H+  (cytosol)

11. H2MPTR
   Coenzyme ferredoxin 420-2 (reduced) + 7,8-dihydromethanopterin <-> Coenzyme ferredoxin 420-2 (oxidized) + 5,6,7,8-tetrahydromethanopterin  (cytosol)

12. H4MPTGL  atp, EC 6.3.2.33
   ATP + L-Glutamate + 5,6,7,8-tetrahydromethanopterin <-> ADP + Tetrahydrosarcinapterin + H+ + Phosphate  (cytosol)

13. H4MPTGL gtp
   L-Glutamate + GTP + 5,6,7,8-tetrahydromethanopterin <-> GDP + Tetrahydrosarcinapterin + H+ + Phosphate  (cytosol)

14. GTPCIII
   GTP + 2 H2O <-> Formate + H+ + Triaminopyrimidine triphosphate  (cytosol)

15. TAPTPPM
   Triaminopyrimidine triphosphate <-> 7,8-dihydronepterin 2' :3'-cyclicphosphate + H2O + Diphosphate  (cytosol)

16. DHPCPH
   7,8-dihydronepterin 2' :3'-cyclicphosphate + H2O <-> Dihydroneopterin monophosphate + H+  (cytosol)